A KEGG organism pathway
Organism: Aquimarina sp. ERC-38 (Prokaryotes > Bacteria > Bacteroidota > Aquimarina)
The steps and any description are KEGG's general ones. This genome's genes are matched to them by orthology.

## Reaction sequence 1
(1) Propanoyl-CoA => (S)-Methylmalonyl-CoA. ATP + Propanoyl-CoA + HCO3- <=> ADP + Orthophosphate + (S)-Methylmalonyl-CoA (R01859, EC 6.4.1.3). Catalysed by propionyl-CoA carboxylase beta subunit: NBT05_13325.
(2) (S)-Methylmalonyl-CoA <=> (R)-Methylmalonyl-CoA. (R)-Methylmalonyl-CoA <=> (S)-Methylmalonyl-CoA (R02765, EC 5.1.99.1). Catalysed by methylmalonyl-CoA/ethylmalonyl-CoA epimerase: mce (NBT05_02280).
(3) (R)-Methylmalonyl-CoA <=> Succinyl-CoA (R00833, EC 5.4.99.2). Catalysed by methylmalonyl-CoA mutase: scpA (NBT05_10850), NBT05_15775.

## Further reactions
* Propenoyl-CoA <=> 3-Hydroxypropionyl-CoA. 3-Hydroxypropionyl-CoA <=> Propenoyl-CoA + H2O (R03045, EC 4.2.1.17). Catalysed by enoyl-CoA hydratase: NBT05_00075.
* (Z)-But-2-ene-1,2,3-tricarboxylate <=> (2S,3R)-3-Hydroxybutane-1,2,3-tricarboxylate. (2S,3R)-3-Hydroxybutane-1,2,3-tricarboxylate <=> (Z)-But-2-ene-1,2,3-tricarboxylate + H2O (R04425, EC 4.2.1.99). Catalysed by aconitate hydratase A / 2-methylisocitrate dehydratase: NBT05_15885.
* Propanoyl-CoA <=> Propionyladenylate. Propionyladenylate + CoA <=> AMP + Propanoyl-CoA (R00926, EC 6.2.1.1). Catalysed by acetyl-CoA synthetase: acs (NBT05_13015).
* Propionyladenylate <=> Propanoate. ATP + Propanoate <=> Diphosphate + Propionyladenylate (R01354, EC 6.2.1.1). Catalysed by acetyl-CoA synthetase: acs.
* Propanoyl phosphate <=> Propanoyl-CoA. Propanoyl-CoA + Orthophosphate <=> Propanoyl phosphate + CoA (R00921, EC 2.3.1.8). Catalysed by phosphate acetyltransferase: pta (NBT05_13135).
* Thiamin diphosphate + 2-Oxobutanoate => 2-(alpha-Hydroxypropyl)thiamine diphosphate. 2-Oxobutanoate + Thiamin diphosphate <=> 2-(alpha-Hydroxypropyl)thiamine diphosphate + CO2 (R10996, EC 1.2.4.4). Catalysed by 2-oxoisovalerate dehydrogenase E1 component: NBT05_15005.
* 2-(alpha-Hydroxypropyl)thiamine diphosphate + Enzyme N6-(lipoyl)lysine <=> Enzyme N6-(S-propyldihydrolipoyl)lysine + Thiamin diphosphate (R10997, EC 1.2.4.4). Catalysed by 2-oxoisovalerate dehydrogenase E1 component: NBT05_15005.
* Enzyme N6-(dihydrolipoyl)lysine => Enzyme N6-(lipoyl)lysine. Enzyme N6-(dihydrolipoyl)lysine + NAD+ <=> Enzyme N6-(lipoyl)lysine + NADH + H+ (R07618, EC 1.8.1.4). Catalysed by dihydrolipoyl dehydrogenase: lpdA (NBT05_13620), lpdA (NBT05_13775).
* Propanoate <=> Propanoyl phosphate. ATP + Propanoate <=> ADP + Propanoyl phosphate (R01353, EC 2.7.2.1). Catalysed by acetate kinase: NBT05_13140.
* Acetyl-CoA => Malonyl-CoA. ATP + Acetyl-CoA + HCO3- <=> ADP + Orthophosphate + Malonyl-CoA (R00742, EC 6.4.1.2). Catalysed by acetyl-CoA carboxylase, biotin carboxylase subunit: accC (NBT05_04180), accC (NBT05_13330); acetyl-CoA carboxylase carboxyl transferase subunit alpha: NBT05_18300; acetyl-CoA carboxylase carboxyl transferase subunit beta: accD (NBT05_08720); acetyl-CoA carboxylase biotin carboxyl carrier protein: accB (NBT05_04185).
* Succinate <=> Succinyl-CoA. ATP + Succinate + CoA <=> ADP + Orthophosphate + Succinyl-CoA (R00405, EC 6.2.1.5). Catalysed by succinyl-CoA synthetase alpha subunit: sucD (NBT05_11100); succinyl-CoA synthetase beta subunit: sucC (NBT05_10185).
* Glycerone phosphate => Methylglyoxal. Glycerone phosphate <=> Methylglyoxal + Orthophosphate (R01016, EC 4.2.3.3). Catalysed by methylglyoxal synthase: NBT05_12195.

Name of this pathway: Propanoate metabolism - Aquimarina sp. ERC-38
KEGG pathway aqe00640
Class: Metabolism > Carbohydrate metabolism
